Sulfur cycle - Streptococcus pneumoniae ATCC 700669 (serotype 23F ST81 lineage)
KEGG pathway sne01320
Organism: Streptococcus pneumoniae ATCC 700669 (serotype 23F ST81 lineage) (Prokaryotes > Bacteria > Bacilli > Streptococcus)
Derived from the reference map by orthology, which does not show that the pathway is active here.
Class: Pathway map

[Reactions]
* Hydrogen sulfide => L-Cysteine. O-Acetyl-L-serine + Hydrogen sulfide <=> L-Cysteine + Acetate (R00897, EC 2.5.1.47). Catalysed by cysteine synthase: cysM (SPN23F22430).

[Modules complete in this genome]
* Cysteine biosynthesis, serine => cysteine (M00021)
